One subsystem of bin_004 (David-Lee86/min-com-choc), a genome-scale metabolic model of an organism or community that the file does not name: 5 reactions and 2 genes.

- 3'-dephospho-CoA + ATP -> 2'-(5''-triphospho-α-D-ribosyl)-3'-dephospho-CoA + adenine in the cytosol. triphosphoribosyl-dephospho-CoA synthase, encoded by bin_004_contig1_200358_201764_+.
- 2'-(5''-triphospho-α-D-ribosyl)-3'-dephospho-CoA + an apo [citrate-lyase acyl-carrier protein] -> a holo [citrate lyase acyl-carrier protein] + diphosphate in the cytosol. 2'-(5''-phosphoribosyl)-3'-dephospho-CoA transferase, encoded by bin_004_contig1_200358_201764_+.
- a holo [citrate lyase acyl-carrier protein] + acetate + ATP -> an acetyl-holo [citrate lyase acyl-carrier protein] + diphosphate + AMP in the cytosol. [citrate (pro-3S)-lyase] ligase, encoded by bin_004_contig1_196420_197484_+.
- an acetyl-holo [citrate lyase acyl-carrier protein] + H2O -> a holo [citrate lyase acyl-carrier protein] + acetate + H+ in the cytosol. [citrate-(pro-3S)-lyase] thiolesterase, no gene assigned.
- a holo [citrate lyase acyl-carrier protein] + S-acetyl phosphopantetheine -> an acetyl-holo [citrate lyase acyl-carrier protein] + 4'-phosphopantetheine in the cytosol. S-acetyl phosphopantetheine:deacetyl citrate lyase S-acetyltransferase, no gene assigned.

Genes: bin_004_contig1_200358_201764_+, bin_004_contig1_196420_197484_+

Subsystem: citrate lyase activation